A KEGG organism pathway
Organism: Mycobacterium tuberculosis 7199-99 (Prokaryotes > Bacteria > Actinomycetota > Mycobacterium)
The steps and any description are KEGG's general ones. This genome's genes are matched to them by orthology.
Only part of this genome's gene assignments is listed here.

Genes
- ppk (MT7199_3020): putative POLYPHOSPHATE KINASE PPK (POLYPHOSPHORIC ACID KINASE) (ATP-POLYPHOSPHATE PHOSPHOTRANSFERASE) [K00937; EC 2.7.4.1]
- gpsI (MT7199_2816): BIFUNCTIONAL protein POLYRIBONUCLEOTIDE NUCLEOTIDYLTRANSFERASE GPSI: GUANOSINE PENTAPHOSPHATE SYNTHETASE + POLYRIBONUCLEOTIDE NUCLEOTIDYLTRANSFERASE (POLYNUCLEOTIDE PHOSPHORYLASE) (PNPASE) [K00962; EC 2.7.7.8]
- MT7199_3978: putative POLY(A) POLYMERASE PCNA (POLYNUCLEOTIDE ADENYLYLTRANSFERASE) (NTP POLYMERASE) (RNA ADENYLATING ENZYME) (POLY(A) POLYMERASE) [K00970; EC 2.7.7.19]
- MT7199_1047: putative ENOLASE ENO [K01689; EC 4.2.1.11]
- dnaK (MT7199_0356): putative CHAPERONE protein DNAK (HEAT SHOCK protein 70) (HEAT SHOCK 70 KDA protein) (HSP70) [K04043]
- MT7199_0447: 60 KDA CHAPERONIN 2 GROEL2 (protein CPN60-2) (GROEL protein 2) (65 KDA ANTIGEN) (HEAT SHOCK protein 65) (CELL WALL protein A) (ANTIGEN A) [K04077; EC 5.6.1.7]
- MT7199_3464: 60 KDA CHAPERONIN 1 GROEL1 (protein CPN60-1) (GROEL protein 1) [K04077; EC 5.6.1.7]
- deaD (MT7199_1282): ATP-dependent RNA helicase DeaD [K05592; EC 5.6.2.7]
- MT7199_2477: putative RIBONUCLEASE E RNE [K08300; EC 3.1.26.12]
- MT7199_3274: putative TRANSCRIPTIONAL REGULATORY protein PVDS (PROBABLE RNA POLYMERASE SIGMA FACTOR) [K22468; EC 2.7.4.34]

This pathway is RNA degradation - Mycobacterium tuberculosis 7199-99.
KEGG pathway mtub03018
Class: Genetic Information Processing > Folding, sorting and degradation
